One subsystem of Shewanella_oneidensis_MR-1_SEED_model (yw595/SEED), a genome-scale metabolic model of Shewanella oneidensis: 6 reactions and 7 genes.

1. L-Arginine carboxy-lyase, EC 4.1.1.19
   L-Arginine + H+ → CO2 + Agmatine  (cytosol)
   Genes: peg.1797

2. Agmatine iminohydrolase, EC 3.5.3.12
   H2O + Agmatine → NH3 + N-Carbamoylputrescine  (cytosol)
   Genes: peg.851

3. S-Adenosyl-L-methionine carboxy-lyase, EC 4.1.1.50
   S-Adenosyl-L-methionine + H+ → CO2 + S-Adenosylmethioninamine  (cytosol)
   Genes: peg.1798

4. S-Adenosylmethioninamine:putrescine 3-aminopropyltransferase, EC 2.5.1.16
   Putrescine + S-Adenosylmethioninamine ⇌ H+ + 5-Methylthioadenosine + Spermidine  (cytosol)
   Genes: peg.3646

5. Methylthioadenosine methylthioribohydrolase, EC 3.2.2.9
   H2O + 5-Methylthioadenosine ⇌ Adenine + 5-Methylthio-D-ribose  (cytosol)
   Genes: peg.1268

6. L-Ornithine carboxy-lyase, EC 4.1.1.17
   Ornithine + H+ → CO2 + Putrescine  (cytosol)
   Genes: (peg.303) or (peg.3999)

Genes: peg.1797, peg.3646, peg.1798, peg.303, peg.3999, peg.1268, peg.851

Subsystem: Polyamine Metabolism